Pantoea.dispersa_5_model (LanCong07/maize): genome-scale metabolic model of Pantoea dispersa
File Pantoea.dispersa_5_model.json in the GitHub repository LanCong07/maize.

The model has 304 reactions, 286 metabolites and 17 genes. Metabolites by compartment: cytosol 185, extracellular space 72, periplasm 29.
The model file names no subsystems; reactions are grouped by the subsystem or pathway that their identifiers have in BiGG, VMH, KEGG or MetaCyc, so a group may be only a fragment of its pathway.

Subsystems (reactions, genes):
- Reactions with no subsystem: 69, 0
- Transport: 30, 0
- Cofactor and Prosthetic Group Biosynthesis: 21, 4
- Nucleotide Salvage Pathway: 12, 1
- Transport, Outer Membrane Porin: 11, 0
- Murein Recycling: 9, 0
- Transport, Inner Membrane: 9, 1
- Oxidative Phosphorylation: 9, 3
- Transport, extracellular: 9, 0
- Transport, Outer Membrane: 7, 1
- Aromatic Compounds Degradation, Nicotinic acid pathway: 6, 1
- Transport of unknown mechanism: 6, 0
- Cell Envelope Biosynthesis: 6, 0
- ATP-driven transport: 6, 0
- Arginine and proline metabolism: 6, 2
- Pentose phosphate pathway: 6, 0
- Nitrogen metabolism: 5, 1
- Glycolysis / Gluconeogenesis: 5, 0
- Murein Biosynthesis: 5, 1
- Pyruvate metabolism: 4, 0
- Cofactor and Prosthetic Group Metabolism: 4, 0
- Sterol Biosynthesis: 4, 0
- Purine and Pyrimidine Biosynthesis: 4, 1
- Methionine Metabolism: 3, 1
- Citric Acid Cycle: 3, 1
- Inorganic Ion Transport and Metabolism: 3, 1
- Folate Metabolism: 3, 1
- Inorganic polyphosphates metabolism: 3, 0
- Amino Acid Metabolism: 2, 0
- Aromatic Compound degradation: 2, 0
- Exchange and demand reactions: 2, 0
- Purine synthesis: 1, 0
- Alanine and Aspartate Metabolism: 1, 0
- Ubiquinone and other terpenoid-quinone biosynthesis: 1, 0
- Fructose and mannose metabolism: 1, 0
- Pyrimidine metabolism: 1, 0
- Iron uptake and metabolism: 1, 0
- Glycine and Serine Metabolism: 1, 0
- Glutamate metabolism: 1, 0
- Diffusion: 1, 0
- Transport, ABC system: 1, 0
- Anaplerotic Reactions: 1, 0
- Vitamins and Cofactor Biosynthesis: 1, 0
- Terpenoid backbone biosynthesis: 1, 0
- Lipid Metabolism: 1, 0
- Nucleotides and nucleic acids: 1, 0
- Channel-type facilitator: 1, 0
- CoA Biosynthesis: 1, 0
- Purine metabolism (De novo): 1, 0
- Histidine metabolism: 1, 0
- Glycerophospholipid metabolism: 1, 0
- MAL transport: 1, 0
- Phosphate and sulfur: 1, 0
- Folate biosynthesis: 1, 0
- Thiamine metabolism: 1, 0
- Thiamin Biosynthesis: 1, 0
- Porphyrin and chlorophyll metabolism: 1, 0
- PEP-dependent transporter: 1, 0
- Aminosugar metabolism: 1, 0
- Amino sugar and nucleotide sugar metabolism: 1, 0
- Biomass and maintenance functions: 1, 0

Biomass reaction Biomass reaction: 0.000223 10-Formyltetrahydrofolate + 0.513689 L-Alanine + 0.000223 S-Adenosyl-L-methionine + 0.295792 L-Arginine + 0.241055 L-Asparagine + 0.241055 L-Aspartate + 54.1248 ATP + 0.005205 Calcium + 0.005205 Chloride + 0.000576 Coenzyme A + 0.0001 Co2+ + 0.133508 CTP + 0.000709 Copper + 0.09158 L-Cysteine + 0.026166 DATP + 0.027017 DCTP + 0.027017 DGTP + 0.026166 DTTP + 0.000223 Flavin adenine dinucleotide oxidized + 0.006715 Fe2+ + 0.007808 Iron (Fe3+) + 0.26316 L-Glutamine + 0.26316 L-Glutamate + 0.612638 Glycine + 0.215096 GTP + 48.6015 H2O + 0.094738 L-Histidine + 0.290529 L-Isoleucine + 0.195193 Potassium + 0.450531 L-Leucine + 0.343161 L-Lysine + 0.153686 L-Methionine + 0.008675 Magnesium + 0.000223 5,10-Methylenetetrahydrofolate + 0.000691 Manganese + 0.0001 Menaquinol 8 + 0.001831 Nicotinamide adenine dinucleotide + 0.000447 Nicotinamide adenine dinucleotide phosphate + 0.185265 L-Phenylalanine + 0.221055 L-Proline + 0.000223 Pyridoxal 5'-phosphate + 0.000223 Riboflavin C17H20N4O6 + 0.215792 L-Serine + 0.004338 Sulfate + 0.000223 5,6,7,8-Tetrahydrofolate + 0.000223 Thiamine diphosphate + 0.253687 L-Threonine + 0.056843 L-Tryptophan + 0.137896 L-Tyrosine + 0.1 Undecaprenyl-diphospho-N-acetylmuramoyl-(N-acetylglucosamine)-L-ala-D-glu-meso-2,6-diaminopimeloyl-D-ala-D-ala + 0.144104 UTP + 0.423162 L-Valine + 0.000341 Zinc => 53.95 ADP + 53.95 H+ + 53.9457 Phosphate + 0.773903 Diphosphate